Path2Models BMID000000141270: Isoquinoline alkaloid biosynthesis
Organism: Caulobacter crescentus (strain NA1000 / CB15N)
3 reactions and 9 genes.
The model assigns no subsystems; reactions are grouped by the KEGG pathway of their KEGG reaction, so a group may be only a fragment of its pathway. Arrows are two-way because the pipeline did not curate directions.

1. 4-(2-Aminoethyl)-1,2-benzenediol:oxygen oxidoreductase(deaminating)(flavin-containing), EC 1.4.3.21, 1.4.3.4, 1.4.3.6, 1.4.9.2
   H2O + dopamine + dioxygen <=> 3,4-dihydroxyphenylacetaldehyde + NH4(+) + hydrogen peroxide  (intracellular)
   Genes: CCNA_01145 or CCNA_02883 or MetaCyc_CCNA_01145_MONOMER or MetaCyc_CCNA_02883_MONOMER

2. L-Tyrosine:oxygen oxidoreductase (deaminating), EC 1.4.3.2
   H(+) + H2O + dioxygen + L-tyrosine zwitterion <=> H(+) + NH4(+) + 3-(4-hydroxyphenyl)pyruvate + hydrogen peroxide  (intracellular)
   Genes: CCNA_01124 or CCNA_01603 or CCNA_02306 or CCNA_02617

3. L-tyrosine:2-oxoglutarate aminotransferase, EC 2.6.1.1, 2.6.1.5, 2.6.1.57, 2.6.1.9
   2-oxoglutarate + L-tyrosine zwitterion <=> 3-(4-hydroxyphenyl)pyruvate + L-glutamate  (intracellular)
   Genes: CCNA_01603 or CCNA_01124 or CCNA_02306 or CCNA_02617 or MetaCyc_CCNA_03215_MONOMER